72361.9 (emmamglass/ProbioticsAndWomensHealth): Glucosinolate biosynthesis
Organism: Bacillus vallismortis
6 reactions and 1 gene.
The model file names no subsystems; reactions are grouped by the subsystem or pathway that their identifiers have in BiGG, VMH, KEGG or MetaCyc, so a group may be only a fragment of its pathway.
The model names genes by KEGG entries, such as bjs:MY9_2812. These are probably homologs, not this organism's own genes.

1. 2-(2'-methylthio)ethylmalate hydroxymutase, EC 5.4.4.-
   2-(2'-Methylthio)ethylmalate <=> 3-(2'-Methylthio)ethylmalate  (cytosol)
   Genes: bjs:MY9_2812

2. 2-(3'-methylthio)heptylmalate hydroxymutase, EC 5.4.4.-
   2-(7'-Methylthio)heptylmalate <=> 3-(7'-Methylthio)heptylmalate  (cytosol)
   Genes: bjs:MY9_2812

3. 2-(3'-methylthio)butylmalate hydroxymutase, EC 5.4.4.-
   2-(4'-Methylthio)butylmalate <=> 3-(4'-Methylthio)butylmalate  (cytosol)
   Genes: bjs:MY9_2812

4. 2-(3'-methylthio)pentylmalate hydroxymutase, EC 5.4.4.-
   2-(5'-Methylthio)pentylmalate <=> 3-(5'-Methylthio)pentylmalate  (cytosol)
   Genes: bjs:MY9_2812

5. 2-(3'-methylthio)hexylmalate hydroxymutase, EC 5.4.4.-
   2-(6'-Methylthio)hexylmalate <=> 3-(6'-Methylthio)hexylmalate  (cytosol)
   Genes: bjs:MY9_2812

6. 2-(3'-methylthio)propylmalate hydroxymutase, EC 5.4.4.-
   2-(3'-Methylthio)propylmalate <=> 3-(3'-Methylthio)propylmalate  (cytosol)
   Genes: bjs:MY9_2812